One subsystem of iexGF_MM_BT (opencobra/cobratoolbox), a genome-scale metabolic model of Bacteroides thetaiotaomicron VPI-5482: 14 reactions and 5 genes.

1. 3-(4-hydroxyphenyl-)lactate formation
   MMh + MMnadh + MM34hpp -> MMnad + MM34hpl  (mitochondrion)

2. 4-hydroxycinnamate formation
   MM34hpl -> MMh2o + MMT4hcinnm  (mitochondrion)

3. p-coumaroyl-CoA formation
   MMcoa + MMatp + MMT4hcinnm -> MMcoucoa + MMamp + MMppi  (mitochondrion)

4. 4-hydroxybenzoyl-CoA formation
   MMh2o + MMcoa + MMnad + MMcoucoa -> MMh + MMnadh + MM4hbzcoa + MMaccoa  (mitochondrion)

5. 4-hydroxybenzoate formation
   MMh2o + MM4hbzcoa -> MMh + MMcoa + MM4hbz  (mitochondrion)

6. Hydroxybenzoate Decaprenyltransferase
   MM4hbz + MMdecdp -> MM3dphb + MMppi  (mitochondrion)
   Genes: 71883.1

7. Hydroxylation of 3-Decaprenyl-4-hydroxybenzoate (NADH)
   MMh + MMo2 + MMnadh + MM3dphb -> MMh2o + MMnad + MM3dpdhb  (mitochondrion)

8. dihydroxydecaprenylbenzoate methyltransferase
   MM3dpdhb + MMamet -> MMh + MMahcys + MM3dpdhb_me  (mitochondrion)
   Genes: 230027.1

9. 3-Decaprenyl-4-hydroxy-5-methoxybenzoate  decarboxylation
   MMh + MM3dpdhb_me -> MMco2 + MM2dp6mep  (mitochondrion)

10. Ubiquinone biosynthesis monooxgenase COQ6
   MMo2 + MM2dp6mep -> MMh2o + MM2dp6mobq  (mitochondrion)
   Genes: 217707.1 or 217707.2

11. Ubiquinone biosynthesis methyltransferase COQ5
   MMamet + MM2dp6mobq -> MMh + MMahcys + MM2dp6mobq_me  (mitochondrion)

12. Ubiquinone biosynthesis COQ7
   MMh + MMnadph + MMo2 + MM2dp6mobq_me -> MMh2o + MMnadp + MM2dpmhobq  (mitochondrion)
   Genes: 12850.1

13. methyltransferase COQ3
   MMamet + MM2dpmhobq -> MMh + MMahcys + MMq10  (mitochondrion)
   Genes: 230027.1

14. Hydroxylation of 3-Decaprenyl-4-hydroxybenzoate (NADPH)
   MMh + MMnadph + MMo2 + MM3dphb -> MMh2o + MMnadp + MM3dpdhb  (mitochondrion)

Subsystem: Ubiquinone Biosynthesis